One subsystem of Lactobacillus plantarum strain LZ206 (Tjmoutinho/Lactobacillus), a genome-scale metabolic model of Lactiplantibacillus plantarum: 9 reactions and 12 genes.
The model file names no subsystems; reactions are grouped by the subsystem or pathway that their identifiers have in BiGG, VMH, KEGG or MetaCyc, so a group may be only a fragment of its pathway.

1. ATP:(R)-mevalonate 5-phosphotransferase, EC 2.7.1.36
   ATP + Mevalonic acid <-> ADP + H+ + 5-phosphomevalonate  (cytosol)
   Genes: 1590_._265_._peg_._1031 or (1590_._265_._peg_._2399 or 1590_._265_._peg_._2905)

2. ATP:(R)-5-phosphomevalonate phosphotransferase, EC 2.7.4.2
   ATP + H+ + 5-phosphomevalonate <-> ADP + 5-diphosphomevalonate  (cytosol)
   Genes: 1590_._265_._peg_._1033

3. ATP:(R)-5-diphosphomevalonate carboxy-lyase (adding ATP; isopentenyl-diphosphate-forming), EC 4.1.1.33
   ATP + 5-diphosphomevalonate -> ADP + Phosphate + CO2 + Isopentenyldiphosphate  (cytosol)
   Genes: 1590_._265_._peg_._1032

4. trans,trans-Farnesyl-diphosphate:isopentenyl-diphosphate farnesyltranstransferase, EC 2.5.1.29
   Isopentenyldiphosphate + Farnesyldiphosphate -> PPi + H+ + Geranylgeranyl diphosphate  (cytosol)
   Genes: (1590_._265_._peg_._1551 or 1590_._265_._peg_._1620) or 1590_._265_._peg_._1619

5. Isopentenyl-diphosphate delta3-delta2-isomerase, EC 5.3.3.2
   Isopentenyldiphosphate <-> DMAPP  (cytosol)
   Genes: 1590_._265_._peg_._1034

6. Dimethylallyl-diphosphate:isopentenyl-diphosphate, EC 2.5.1.1
   Isopentenyldiphosphate + DMAPP -> PPi + H+ + Geranyldiphosphate  (cytosol)
   Genes: 1590_._265_._peg_._1160

7. Geranyl-diphosphate:isopentenyl-diphosphate geranyltrans-transferase, EC 2.5.1.10
   Isopentenyldiphosphate + Geranyldiphosphate -> PPi + H+ + Farnesyldiphosphate  (cytosol)
   Genes: 1590_._265_._peg_._1160 or 1590_._265_._peg_._1160

8. Undecaprenyl diphosphate synthase, EC 2.5.1.31
   8 Isopentenyldiphosphate + Farnesyldiphosphate <-> 8 PPi + 8 H+ + Bactoprenyl diphosphate  (cytosol)
   Genes: 1590_._265_._peg_._744

9. (R)-Mevalonate:NAD+ oxidoreductase (CoA-acetylating), EC 1.1.1.88
   2 NAD + CoA + Mevalonic acid <-> 2 NADH + 2 H+ + HMG-CoA  (cytosol)
   Genes: 1590_._265_._peg_._2178

Subsystem: Terpenoid backbone biosynthesis